A KEGG organism pathway
Organism: Flavobacterium psychrophilum v4-33 (Prokaryotes > Bacteria > Bacteroidota > Flavobacterium)
Derived from the reference map by orthology, which does not show that the pathway is active here.

[Reaction sequence 1]
Step 1: Acetyl-[acyl-carrier protein] + Malonyl-[acyl-carrier protein] => Acetoacetyl-[acp]. Acetyl-[acyl-carrier protein] + Malonyl-[acyl-carrier protein] <=> Acetoacetyl-[acp] + CO2 + Acyl-carrier protein (R04355, EC 2.3.1.179, 2.3.1.41). Catalysed by 3-oxoacyl-[acyl-carrier-protein] synthase I: IA06_11185, IA06_11260; 3-oxoacyl-[acyl-carrier-protein] synthase II: IA06_00915, IA06_11165.
Step 2: Acetoacetyl-[acp] => (3R)-3-Hydroxybutanoyl-[acyl-carrier protein]. (3R)-3-Hydroxybutanoyl-[acyl-carrier protein] + NADP+ <=> Acetoacetyl-[acp] + NADPH + H+ (R04533, EC 1.1.1.100). Catalysed by 3-oxoacyl-[acyl-carrier protein] reductase: IA06_04480, IA06_11265.
Step 3: (3R)-3-Hydroxybutanoyl-[acyl-carrier protein] => But-2-enoyl-[acyl-carrier protein]. (3R)-3-Hydroxybutanoyl-[acyl-carrier protein] <=> But-2-enoyl-[acyl-carrier protein] + H2O (R04428, EC 4.2.1.59). Catalysed by 3-hydroxyacyl-[acyl-carrier-protein] dehydratase: IA06_11135; UDP-3-O-[3-hydroxymyristoyl] N-acetylglucosamine deacetylase / 3-hydroxyacyl-[acyl-carrier-protein] dehydratase: IA06_04540.
Step 4: But-2-enoyl-[acyl-carrier protein] => Butyryl-[acp]. Butyryl-[acp] + NAD+ <=> But-2-enoyl-[acyl-carrier protein] + NADH + H+ (R04429, EC 1.3.1.9). Catalysed by enoyl-[acyl-carrier protein] reductase / trans-2-enoyl-CoA reductase (NAD+): IA06_08920; enoyl-[acyl-carrier protein] reductase II: IA06_08490.
Step 5: Butyryl-[acp] + Malonyl-[acyl-carrier protein] => 3-Oxohexanoyl-[acp]. Butyryl-[acp] + Malonyl-[acyl-carrier protein] <=> 3-Oxohexanoyl-[acp] + CO2 + Acyl-carrier protein (R04952, EC 2.3.1.179, 2.3.1.41). Catalysed by 3-oxoacyl-[acyl-carrier-protein] synthase I: IA06_11185, IA06_11260; 3-oxoacyl-[acyl-carrier-protein] synthase II: IA06_00915, IA06_11165.
Step 6: 3-Oxohexanoyl-[acp] => (3R)-3-Hydroxyhexanoyl-[acyl-carrier protein]. (3R)-3-Hydroxyhexanoyl-[acyl-carrier protein] + NADP+ <=> 3-Oxohexanoyl-[acp] + NADPH + H+ (R04953, EC 1.1.1.100). Catalysed by 3-oxoacyl-[acyl-carrier protein] reductase: IA06_04480, IA06_11265.
Step 7: (3R)-3-Hydroxyhexanoyl-[acyl-carrier protein] => trans-Hex-2-enoyl-[acp]. (3R)-3-Hydroxyhexanoyl-[acyl-carrier protein] <=> trans-Hex-2-enoyl-[acp] + H2O (R04954, EC 4.2.1.59). Catalysed by 3-hydroxyacyl-[acyl-carrier-protein] dehydratase: IA06_11135; UDP-3-O-[3-hydroxymyristoyl] N-acetylglucosamine deacetylase / 3-hydroxyacyl-[acyl-carrier-protein] dehydratase: IA06_04540.
Step 8: trans-Hex-2-enoyl-[acp] => Hexanoyl-[acp]. Hexanoyl-[acp] + NAD+ <=> trans-Hex-2-enoyl-[acp] + NADH + H+ (R04955, EC 1.3.1.9). Catalysed by enoyl-[acyl-carrier protein] reductase / trans-2-enoyl-CoA reductase (NAD+): IA06_08920; enoyl-[acyl-carrier protein] reductase II: IA06_08490.
Step 9: Hexanoyl-[acp] + Malonyl-[acyl-carrier protein] => 3-Oxooctanoyl-[acp]. Hexanoyl-[acp] + Malonyl-[acyl-carrier protein] <=> 3-Oxooctanoyl-[acp] + CO2 + Acyl-carrier protein (R04957, EC 2.3.1.179, 2.3.1.41). Catalysed by 3-oxoacyl-[acyl-carrier-protein] synthase I: IA06_11185, IA06_11260; 3-oxoacyl-[acyl-carrier-protein] synthase II: IA06_00915, IA06_11165.
Step 10: 3-Oxooctanoyl-[acp] => (3R)-3-Hydroxyoctanoyl-[acyl-carrier protein]. (3R)-3-Hydroxyoctanoyl-[acyl-carrier protein] + NADP+ <=> 3-Oxooctanoyl-[acp] + NADPH + H+ (R04536, EC 1.1.1.100). Catalysed by 3-oxoacyl-[acyl-carrier protein] reductase: IA06_04480, IA06_11265.
Step 11: (3R)-3-Hydroxyoctanoyl-[acyl-carrier protein] => trans-Oct-2-enoyl-[acp]. (3R)-3-Hydroxyoctanoyl-[acyl-carrier protein] <=> trans-Oct-2-enoyl-[acp] + H2O (R04537, EC 4.2.1.59). Catalysed by 3-hydroxyacyl-[acyl-carrier-protein] dehydratase: IA06_11135; UDP-3-O-[3-hydroxymyristoyl] N-acetylglucosamine deacetylase / 3-hydroxyacyl-[acyl-carrier-protein] dehydratase: IA06_04540.
Step 12: trans-Oct-2-enoyl-[acp] => Octanoyl-[acp]. Octanoyl-[acp] + NAD+ <=> trans-Oct-2-enoyl-[acp] + NADH + H+ (R04958, EC 1.3.1.9). Catalysed by enoyl-[acyl-carrier protein] reductase / trans-2-enoyl-CoA reductase (NAD+): IA06_08920; enoyl-[acyl-carrier protein] reductase II: IA06_08490.
Step 13: Octanoyl-[acp] + Malonyl-[acyl-carrier protein] => 3-Oxodecanoyl-[acp]. Octanoyl-[acp] + Malonyl-[acyl-carrier protein] <=> 3-Oxodecanoyl-[acp] + CO2 + Acyl-carrier protein (R04960, EC 2.3.1.179, 2.3.1.41). Catalysed by 3-oxoacyl-[acyl-carrier-protein] synthase I: IA06_11185, IA06_11260; 3-oxoacyl-[acyl-carrier-protein] synthase II: IA06_00915, IA06_11165.
Step 14: 3-Oxodecanoyl-[acp] => (3R)-3-Hydroxydecanoyl-[acyl-carrier protein]. (3R)-3-Hydroxydecanoyl-[acyl-carrier protein] + NADP+ <=> 3-Oxodecanoyl-[acp] + NADPH (R04534, EC 1.1.1.100). Catalysed by 3-oxoacyl-[acyl-carrier protein] reductase: IA06_04480, IA06_11265.
Step 15: (3R)-3-Hydroxydecanoyl-[acyl-carrier protein] => trans-Dec-2-enoyl-[acp]. (3R)-3-Hydroxydecanoyl-[acyl-carrier protein] <=> trans-Dec-2-enoyl-[acp] + H2O (R04535, EC 4.2.1.59). Catalysed by 3-hydroxyacyl-[acyl-carrier-protein] dehydratase: IA06_11135; UDP-3-O-[3-hydroxymyristoyl] N-acetylglucosamine deacetylase / 3-hydroxyacyl-[acyl-carrier-protein] dehydratase: IA06_04540.
Step 16: trans-Dec-2-enoyl-[acp] => Decanoyl-[acp]. Decanoyl-[acp] + NAD+ <=> trans-Dec-2-enoyl-[acp] + NADH + H+ (R04961, EC 1.3.1.9). Catalysed by enoyl-[acyl-carrier protein] reductase / trans-2-enoyl-CoA reductase (NAD+): IA06_08920; enoyl-[acyl-carrier protein] reductase II: IA06_08490.
Step 17: Decanoyl-[acp] + Malonyl-[acyl-carrier protein] => 3-Oxododecanoyl-[acp]. Decanoyl-[acp] + Malonyl-[acyl-carrier protein] <=> 3-Oxododecanoyl-[acp] + CO2 + Acyl-carrier protein (R04963, EC 2.3.1.179, 2.3.1.41). Catalysed by 3-oxoacyl-[acyl-carrier-protein] synthase I: IA06_11185, IA06_11260; 3-oxoacyl-[acyl-carrier-protein] synthase II: IA06_00915, IA06_11165.
Step 18: 3-Oxododecanoyl-[acp] => (3R)-3-Hydroxydodecanoyl-[acyl-carrier protein]. (3R)-3-Hydroxydodecanoyl-[acyl-carrier protein] + NADP+ <=> 3-Oxododecanoyl-[acp] + NADPH + H+ (R04964, EC 1.1.1.100). Catalysed by 3-oxoacyl-[acyl-carrier protein] reductase: IA06_04480, IA06_11265.
Step 19: (3R)-3-Hydroxydodecanoyl-[acyl-carrier protein] => trans-Dodec-2-enoyl-[acp]. (3R)-3-Hydroxydodecanoyl-[acyl-carrier protein] <=> trans-Dodec-2-enoyl-[acp] + H2O (R04965, EC 4.2.1.59). Catalysed by 3-hydroxyacyl-[acyl-carrier-protein] dehydratase: IA06_11135; UDP-3-O-[3-hydroxymyristoyl] N-acetylglucosamine deacetylase / 3-hydroxyacyl-[acyl-carrier-protein] dehydratase: IA06_04540.
Step 20: trans-Dodec-2-enoyl-[acp] => Dodecanoyl-[acyl-carrier protein]. Dodecanoyl-[acyl-carrier protein] + NAD+ <=> trans-Dodec-2-enoyl-[acp] + NADH + H+ (R04724, EC 1.3.1.9). Catalysed by enoyl-[acyl-carrier protein] reductase / trans-2-enoyl-CoA reductase (NAD+): IA06_08920; enoyl-[acyl-carrier protein] reductase II: IA06_08490.
Step 21: Dodecanoyl-[acyl-carrier protein] + Malonyl-[acyl-carrier protein] => 3-Oxotetradecanoyl-[acp]. Dodecanoyl-[acyl-carrier protein] + Malonyl-[acyl-carrier protein] <=> 3-Oxotetradecanoyl-[acp] + CO2 + Acyl-carrier protein (R04726, EC 2.3.1.179, 2.3.1.41). Catalysed by 3-oxoacyl-[acyl-carrier-protein] synthase I: IA06_11185, IA06_11260; 3-oxoacyl-[acyl-carrier-protein] synthase II: IA06_00915, IA06_11165.
Step 22: 3-Oxotetradecanoyl-[acp] => (3R)-3-Hydroxytetradecanoyl-[acyl-carrier protein]. (3R)-3-Hydroxytetradecanoyl-[acyl-carrier protein] + NADP+ <=> 3-Oxotetradecanoyl-[acp] + NADPH + H+ (R04566, EC 1.1.1.100). Catalysed by 3-oxoacyl-[acyl-carrier protein] reductase: IA06_04480, IA06_11265.
Step 23: (3R)-3-Hydroxytetradecanoyl-[acyl-carrier protein] => trans-Tetradec-2-enoyl-[acp]. (3R)-3-Hydroxytetradecanoyl-[acyl-carrier protein] <=> trans-Tetradec-2-enoyl-[acp] + H2O (R04568, EC 4.2.1.59). Catalysed by 3-hydroxyacyl-[acyl-carrier-protein] dehydratase: IA06_11135; UDP-3-O-[3-hydroxymyristoyl] N-acetylglucosamine deacetylase / 3-hydroxyacyl-[acyl-carrier-protein] dehydratase: IA06_04540.
Step 24: trans-Tetradec-2-enoyl-[acp] => Tetradecanoyl-[acp]. Tetradecanoyl-[acp] + NAD+ <=> trans-Tetradec-2-enoyl-[acp] + NADH + H+ (R04966, EC 1.3.1.9). Catalysed by enoyl-[acyl-carrier protein] reductase / trans-2-enoyl-CoA reductase (NAD+): IA06_08920; enoyl-[acyl-carrier protein] reductase II: IA06_08490.
Step 25: Tetradecanoyl-[acp] + Malonyl-[acyl-carrier protein] => 3-Oxohexadecanoyl-[acp]. Tetradecanoyl-[acp] + Malonyl-[acyl-carrier protein] <=> 3-Oxohexadecanoyl-[acp] + CO2 + Acyl-carrier protein (R04968, EC 2.3.1.179, 2.3.1.41). Catalysed by 3-oxoacyl-[acyl-carrier-protein] synthase I: IA06_11185, IA06_11260; 3-oxoacyl-[acyl-carrier-protein] synthase II: IA06_00915, IA06_11165.
Step 26: 3-Oxohexadecanoyl-[acp] => (3R)-3-Hydroxypalmitoyl-[acyl-carrier protein]. (3R)-3-Hydroxypalmitoyl-[acyl-carrier protein] + NADP+ <=> 3-Oxohexadecanoyl-[acp] + NADPH + H+ (R04543, EC 1.1.1.100). Catalysed by 3-oxoacyl-[acyl-carrier protein] reductase: IA06_04480, IA06_11265.
Step 27: (3R)-3-Hydroxypalmitoyl-[acyl-carrier protein] => trans-Hexadec-2-enoyl-[acp]. (3R)-3-Hydroxypalmitoyl-[acyl-carrier protein] <=> trans-Hexadec-2-enoyl-[acp] + H2O (R04544, EC 4.2.1.59). Catalysed by 3-hydroxyacyl-[acyl-carrier-protein] dehydratase: IA06_11135; UDP-3-O-[3-hydroxymyristoyl] N-acetylglucosamine deacetylase / 3-hydroxyacyl-[acyl-carrier-protein] dehydratase: IA06_04540.
Step 28: trans-Hexadec-2-enoyl-[acp] => Hexadecanoyl-[acp]. Hexadecanoyl-[acp] + NAD+ <=> trans-Hexadec-2-enoyl-[acp] + NADH + H+ (R04969, EC 1.3.1.9). Catalysed by enoyl-[acyl-carrier protein] reductase / trans-2-enoyl-CoA reductase (NAD+): IA06_08920; enoyl-[acyl-carrier protein] reductase II: IA06_08490.

[Reaction sequence 2 (genes listed for only part of it)]
Step 1: Acetyl-CoA => Malonyl-CoA. ATP + Acetyl-CoA + HCO3- <=> ADP + Orthophosphate + Malonyl-CoA (R00742, EC 6.4.1.2). Catalysed by acetyl-CoA carboxylase, biotin carboxylase subunit: IA06_11750; acetyl-CoA carboxylase carboxyl transferase subunit alpha: IA06_03025; acetyl-CoA carboxylase carboxyl transferase subunit beta: IA06_01545; acetyl-CoA carboxylase biotin carboxyl carrier protein: IA06_11755.
Step 2: Malonyl-CoA => Malonyl-[acyl-carrier protein]. Malonyl-CoA + Acyl-carrier protein <=> CoA + Malonyl-[acyl-carrier protein] (R01626, EC 2.3.1.39). Catalysed by [acyl-carrier-protein] S-malonyltransferase: IA06_01980.
Step 3: From the substrate of step 1: Acetyl-CoA => Acetyl-[acyl-carrier protein]. Reaction R01624. No gene is listed for this step.
Step 4: Acetyl-[acyl-carrier protein] + Malonyl-[acyl-carrier protein] => Acetoacetyl-[acp]. Reaction R04355 (IA06_11185, IA06_11260, IA06_00915, IA06_11165), as in step 1 of reaction sequence 1.
  Alternative to steps 3-4: Acetyl-CoA + Malonyl-[acyl-carrier protein] => Acetoacetyl-[acp]. Acetyl-CoA + Malonyl-[acyl-carrier protein] <=> Acetoacetyl-[acp] + CoA + CO2 (R10707, EC 2.3.1.180). Catalysed by 3-oxoacyl-[acyl-carrier-protein] synthase III: IA06_06080, IA06_06090, IA06_06550, IA06_07180, IA06_11235, IA06_11760.

[Further reactions]
  (S)-3-Hydroxyhexadecanoyl-CoA <=> 3-Oxopalmitoyl-CoA. (S)-3-Hydroxyhexadecanoyl-CoA + NAD+ <=> 3-Oxopalmitoyl-CoA + NADH + H+ (R04737, EC 1.1.1.35). Catalysed by 3-hydroxyacyl-CoA dehydrogenase: IA06_08295.
  3-Oxopalmitoyl-CoA <=> Tetradecanoyl-CoA + Acetyl-CoA. Tetradecanoyl-CoA + Acetyl-CoA <=> CoA + 3-Oxopalmitoyl-CoA (R03991, EC 2.3.1.16). Catalysed by acetyl-CoA acyltransferase: IA06_08305.
  (S)-3-Hydroxytetradecanoyl-CoA <=> 3-Oxotetradecanoyl-CoA. (S)-3-Hydroxytetradecanoyl-CoA + NAD+ <=> 3-Oxotetradecanoyl-CoA + NADH (R04739, EC 1.1.1.35). Catalysed by 3-hydroxyacyl-CoA dehydrogenase: IA06_08295.
  3-Oxotetradecanoyl-CoA <=> Lauroyl-CoA + Acetyl-CoA. Lauroyl-CoA + Acetyl-CoA <=> CoA + 3-Oxotetradecanoyl-CoA (R03858, EC 2.3.1.16). Catalysed by acetyl-CoA acyltransferase: IA06_08305.
  (S)-3-Hydroxydodecanoyl-CoA <=> 3-Oxododecanoyl-CoA. (S)-3-Hydroxydodecanoyl-CoA + NAD+ <=> 3-Oxododecanoyl-CoA + NADH + H+ (R04741, EC 1.1.1.35). Catalysed by 3-hydroxyacyl-CoA dehydrogenase: IA06_08295.
  3-Oxododecanoyl-CoA <=> Decanoyl-CoA + Acetyl-CoA. Decanoyl-CoA + Acetyl-CoA <=> CoA + 3-Oxododecanoyl-CoA (R04742, EC 2.3.1.16). Catalysed by acetyl-CoA acyltransferase: IA06_08305.
  (S)-Hydroxydecanoyl-CoA <=> 3-Oxodecanoyl-CoA. (S)-Hydroxydecanoyl-CoA + NAD+ <=> 3-Oxodecanoyl-CoA + NADH + H+ (R04743, EC 1.1.1.35). Catalysed by 3-hydroxyacyl-CoA dehydrogenase: IA06_08295.
  3-Oxodecanoyl-CoA <=> Octanoyl-CoA + Acetyl-CoA. Octanoyl-CoA + Acetyl-CoA <=> CoA + 3-Oxodecanoyl-CoA (R03778, EC 2.3.1.16). Catalysed by acetyl-CoA acyltransferase: IA06_08305.
  (S)-3-Hydroxyoctanoyl-CoA <=> 3-Oxooctanoyl-CoA. (S)-3-Hydroxyoctanoyl-CoA + NAD+ <=> 3-Oxooctanoyl-CoA + NADH + H+ (R04745, EC 1.1.1.35). Catalysed by 3-hydroxyacyl-CoA dehydrogenase: IA06_08295.
  3-Oxooctanoyl-CoA <=> Hexanoyl-CoA + Acetyl-CoA. Hexanoyl-CoA + Acetyl-CoA <=> CoA + 3-Oxooctanoyl-CoA (R04747, EC 2.3.1.16). Catalysed by acetyl-CoA acyltransferase: IA06_08305.
  (S)-Hydroxyhexanoyl-CoA <=> 3-Oxohexanoyl-CoA. (S)-Hydroxyhexanoyl-CoA + NAD+ <=> 3-Oxohexanoyl-CoA + NADH + H+ (R04748, EC 1.1.1.35). Catalysed by 3-hydroxyacyl-CoA dehydrogenase: IA06_08295.
  3-Oxohexanoyl-CoA <=> Butanoyl-CoA + Acetyl-CoA. Acetyl-CoA + Butanoyl-CoA <=> CoA + 3-Oxohexanoyl-CoA (R01177, EC 2.3.1.16, 2.3.1.9). Catalysed by acetyl-CoA C-acetyltransferase: IA06_03810, IA06_07585; acetyl-CoA acyltransferase: IA06_08305.
  (S)-3-Hydroxybutanoyl-CoA <=> Acetoacetyl-CoA. (S)-3-Hydroxybutanoyl-CoA + NAD+ <=> Acetoacetyl-CoA + NADH + H+ (R01975, EC 1.1.1.35). Catalysed by 3-hydroxyacyl-CoA dehydrogenase: IA06_08295.
  Acetoacetyl-CoA <=> Acetyl-CoA. 2 Acetyl-CoA <=> CoA + Acetoacetyl-CoA (R00238, EC 2.3.1.16, 2.3.1.9). Catalysed by acetyl-CoA C-acetyltransferase: IA06_03810, IA06_07585; acetyl-CoA acyltransferase: IA06_08305.
  Hexadecanoic acid => Palmitoyl-CoA. ATP + Hexadecanoic acid + CoA <=> AMP + Palmitoyl-CoA + Diphosphate (R01280, EC 6.2.1.3). Catalysed by long-chain-fatty-acid---CoA ligase: IA06_08280.
  Hexadecanoyl-[acp] => 3-Oxostearoyl-[acp]. Hexadecanoyl-[acp] + Malonyl-[acyl-carrier protein] <=> 3-Oxostearoyl-[acp] + Acyl-carrier protein + CO2 (R07762, EC 2.3.1.179, 2.3.1.41). Catalysed by 3-oxoacyl-[acyl-carrier-protein] synthase I: IA06_11185, IA06_11260; 3-oxoacyl-[acyl-carrier-protein] synthase II: IA06_00915, IA06_11165.
  3-Oxostearoyl-[acp] => (3R)-3-Hydroxyoctadecanoyl-[acyl-carrier protein]. 3-Oxostearoyl-[acp] + NADPH + H+ <=> (3R)-3-Hydroxyoctadecanoyl-[acyl-carrier protein] + NADP+ (R07763, EC 1.1.1.100). Catalysed by 3-oxoacyl-[acyl-carrier protein] reductase: IA06_04480, IA06_11265.
  (3R)-3-Hydroxyoctadecanoyl-[acyl-carrier protein] => (2E)-Octadecenoyl-[acp]. (3R)-3-Hydroxyoctadecanoyl-[acyl-carrier protein] <=> (2E)-Octadecenoyl-[acp] + H2O (R07764, EC 2.3.1.-, 4.2.1.-). Catalysed by 3-hydroxyacyl-[acyl-carrier-protein] dehydratase: IA06_11135.
  (2E)-Octadecenoyl-[acp] => Octadecanoyl-[acyl-carrier protein]. (2E)-Octadecenoyl-[acp] + NADH + H+ <=> Octadecanoyl-[acyl-carrier protein] + NAD+ (R07765, EC 1.3.1.9). Catalysed by enoyl-[acyl-carrier protein] reductase II: IA06_08490.
  Links Octadecanoyl-[acyl-carrier protein] and Oleoyl-[acyl-carrier protein]. Octadecanoyl-[acyl-carrier protein] + 2 Reduced ferredoxin + Oxygen + 2 H+ <=> Oleoyl-[acyl-carrier protein] + 2 Oxidized ferredoxin + 2 H2O (R03370, EC 1.14.19.2). Catalysed by acyl-[acyl-carrier protein] desaturase: IA06_00190, IA06_05445.

This pathway is Fatty acid metabolism - Flavobacterium psychrophilum v4-33.
KEGG pathway fpk01212
Class: Pathway map

[Modules complete in this genome]
  beta-Oxidation, acyl-CoA synthesis (M00086)
  Fatty acid biosynthesis, initiation (M00082)
  Fatty acid biosynthesis, elongation (M00083)
